One subsystem of AGORA2 Klebsiella oxytoca 10 5243, a genome-scale metabolic model of Klebsiella oxytoca 10 5243, version 2.01: 11 reactions and 13 genes.
Reactions are grouped by the subsystem they have in other AGORA2 strains.

reaction | equation | compartment | EC | gene rule | PMID
3-methyl-2-oxobutanoate hydroxymethyltransferase | 3-methyl-2-oxobutanoate + H2O + 5,10-Methylenetetrahydrofolate → 2-Dehydropantoate + 5,6,7,8-Tetrahydrofolate | cytoplasm | 2.1.2.11 | HMPREF9687_RS04100 | -
2 dehydropantoate 2 reductase | 2-Dehydropantoate + H+ + NADPH ⇌ NADP+ + (R)-Pantoate | cytoplasm | 1.1.1.169 | HMPREF9687_RS05035 or HMPREF9687_RS26060 or HMPREF9687_RS19050 or HMPREF9687_RS12480 | -
pantothenate synthase | beta-alanine + ATP + (R)-Pantoate → AMP + H+ + (R)-Pantothenate + Diphosphate | cytoplasm | 6.3.2.1 | HMPREF9687_RS04095 | -
Pantothenate Kinase | ATP + (R)-Pantothenate → D-4-Phosphopantothenate + ADP + H+ | cytoplasm | 2.7.1.33 | HMPREF9687_RS00575 | -
Phosphopantothenate-Cysteine Ligase | D-4-Phosphopantothenate + ATP + L-cysteine → N-((R)-4-Phosphopantothenoyl)-L-cysteine + AMP + H+ + Diphosphate | cytoplasm | 6.3.2.-, 6.3.2.5 | HMPREF9687_RS06510 | -
Phosphopantothenoylcysteine Decarboxylase | N-((R)-4-Phosphopantothenoyl)-L-cysteine + H+ → CO2 + Pantetheine 4-phosphate | cytoplasm | 4.1.1.36 | HMPREF9687_RS06510 and HMPREF9687_RS06510 | -
Phosphopantetheine Adenylyltransferase (Ec 2.7.7.3) | ATP + H+ + Pantetheine 4-phosphate → Dephospho-CoA + Diphosphate | cytoplasm | - | HMPREF9687_RS06535 | -
Dephospho Coenzyme A Kinase | ATP + Dephospho-CoA → ADP + CoA + H+ | cytoplasm | 2.7.1.24 | HMPREF9687_RS03890 | -
(R)-4-Phosphopantothenate:L-Cysteine Ligase Ec:6.3.2.5 | D-4-Phosphopantothenate + CTP + L-cysteine → N-((R)-4-Phosphopantothenoyl)-L-cysteine + CMP + H+ + Diphosphate | cytoplasm | 6.3.2.5 | HMPREF9687_RS06510 | -
acyl-carrier protein synthase | apoprotein + CoA → acyl carrier protein + H+ + adenosine 3,5-bismonophosphate(4-) | cytoplasm | 2.7.8.7 | HMPREF9687_RS12465 or HMPREF9687_RS27720 | -
[acyl-carrier-protein] phosphodiesterase | acyl carrier protein + H2O → apoprotein + H+ + Pantetheine 4-phosphate | cytoplasm | 3.1.4.14 | HMPREF9687_RS26180 | -

Subsystem: CoA synthesis